AGORA2 Enterococcus faecalis TX1341: Beta-alanine metabolism
Organism: Enterococcus faecalis TX1341
5 reactions and 11 genes.

reaction | equation | compartment | EC | gene rule | PMID
ABUTD: Aminobutyraldehyde Dehydrogenase | 4-Aminobutanal + H2O + NAD+ → 4-Aminobutanoate + 2 H+ + NADH | cytosol | 1.2.1.-, 1.2.1.19, 1.2.1.3 | (WP_002357511.1 or WP_002356250.1) or (WP_002360553.1 or HMPREF9517_RS17325) | -
ABUTR: 4-Aminobutyraldehyde:nad[c]+ oxidoreductase | 4-Aminobutanal + H2O + NADP+ ⇌ 4-Aminobutanoate + 2 H+ + NADPH | cytosol | 1.2.1.3 | WP_002356250.1 or WP_002357511.1 | -
BAMPPALDOX: Beta-Aminopropion Aldehyde:NAD+ Oxidoreductase | beta-Aminopropion aldehyde + H2O + NAD+ → beta-alanine + 2 H+ + NADH | cytosol | - | WP_002357511.1 or WP_002356250.1 | -
CEBALAOR: N-(D-1-carboxyethyl)-beta-alanine:NAD+ oxidoreductase(beta-alanine-forming) | beta-Alanopine + H2O + NAD+ ⇌ beta-alanine + H+ + NADH + Pyruvate | cytosol | - | HMPREF9517_RS05810 or WP_002355209.1 or WP_002357568.1 | -
NABALAAH: N-Acetyl-beta-alanine amidohydrolase | H2O + N-Acetyl-beta-alanine ⇌ Acetate + beta-alanine | cytosol | - | WP_002357814.1 or HMPREF9517_RS13950 or WP_002386286.1 or HMPREF9517_RS16675 | -